Organism: Bos taurus
Category: Metabolic

Description
A triglyceride (TG, triacylglycerol, TAG, or triacylglyceride) is an ester derived from glycerol and three fatty acids. Triglycerides are the main constituents of body fat in humans and other animals, as well as vegetable fat. They are also present in the blood to enable the bidirectional transference of adipose fat and blood glucose from the liver, and are a major component of human skin oils (Wikipedia). De novo biosynthesis of triglycerides is also known as the phosphatidic acid pathway, and it is mainly associated with the liver and adipose tissue. All membrane-localized enzymes are coloured dark green in the image. First, dihydroxyacetone phosphate (or glycerone phosphate) from glycolysis is used by the cytosolic enzyme glycerol-3-phosphate dehydrogenase [NAD(+)] to synthesize sn-glycerol 3-phosphate. Second, the mitochondrial outer membrane enzyme glycerol-3-phosphate acyltransferase esterifies an acyl-group to the sn-1 position of sn-glycerol 3-phosphate to form 1-acyl-sn-glycerol 3-phosphate (lysophosphatidic acid or LPA). The next three steps are localized to the endoplasmic reticulum membrane. The enzyme 1-acyl-sn-glycerol-3-phosphate acyltransferase converts LPA into phosphatidic acid (1,2-diacyl-sn-glycerol 3-phosphate) by esterifying an acyl-group to the sn-2 position of the glycerol backbone. Next, magnesium-dependent phosphatidate phosphatase catalyzes the conversion of phosphatidic acid into diacylglycerol. Last, the enzyme diacylglycerol O-acyltransferase synthesizes triacylglycerol from diacylglycerol and a fatty acyl-CoA.

Steps
1. NADH + Dihydroxyacetone phosphate + Hydrogen Ion => NAD + Glycerol 3-phosphate; catalyst: Glycerol-3-phosphate dehydrogenase [NAD(+)], cytoplasmic (GPD1)
2. Myristoleoyl-CoA + Glycerol 3-phosphate => Coenzyme A + LPA(14:1(9Z)/0:0); catalyst: Dihydroxyacetone phosphate acyltransferase (GNPAT)
3. Transport: LPA(14:1(9Z)/0:0) [Mitochondrial Outer Membrane] => LPA(14:1(9Z)/0:0) [Endoplasmic Reticulum Membrane]
4. LPA(14:1(9Z)/0:0) + Eicosatetraenoyl-CoA => Coenzyme A + PA(14:1(9Z)/20:4(8Z,11Z,14Z,17Z)); catalyst: 1-acyl-sn-glycerol-3-phosphate acyltransferase alpha (AGPAT1)
5. Water + PA(14:1(9Z)/20:4(8Z,11Z,14Z,17Z)) => DG(14:1(9Z)/20:4(8Z,11Z,14Z,17Z)/0:0) + Phosphate; catalyst: Lipin 1 (LPIN1)
6. Osbondoyl-CoA + DG(14:1(9Z)/20:4(8Z,11Z,14Z,17Z)/0:0) => Coenzyme A + TG(14:1(9Z)/20:4(8Z,11Z,14Z,17Z)/22:5(4Z,7Z,10Z,13Z,16Z)); catalyst: Diacylglycerol O-acyltransferase 1 (DGAT1)

Linked pathways
Glycolysis via Dihydroxyacetone phosphate

Proteins
Glycerol-3-phosphate dehydrogenase [NAD(+)], cytoplasmic (GPD1, Q5EA88); Dihydroxyacetone phosphate acyltransferase (GNPAT, A4IF87); Lipin 1 (LPIN1, E1BPE8); Diacylglycerol O-acyltransferase 1 (DGAT1, Q8MK44); 1-acyl-sn-glycerol-3-phosphate acyltransferase alpha (AGPAT1, Q95JH2)

Metabolites
Coenzyme A; DG(14:1(9Z)/20:4(8Z,11Z,14Z,17Z)/0:0); Dihydroxyacetone phosphate; Eicosatetraenoyl-CoA; Glycerol 3-phosphate; Hydrogen Ion; LPA(14:1(9Z)/0:0); Myristoleoyl-CoA; NAD; NADH; Osbondoyl-CoA; PA(14:1(9Z)/20:4(8Z,11Z,14Z,17Z)); Phosphate; TG(14:1(9Z)/20:4(8Z,11Z,14Z,17Z)/22:5(4Z,7Z,10Z,13Z,16Z)); Water

Pathway: De Novo Triacylglycerol Biosynthesis TG(14:1(9Z)/20:4(8Z,11Z,14Z,17Z)/22:5(4Z,7Z,10Z,13Z,16Z)) (SMP0073433, PW074449)